One subsystem of Eubacterium_rectale_M104_1_fna_assembly_RAST_fbamodel_SEED_model (hzauzqy/Exogenous-Nutrients), a genome-scale metabolic model of an organism or community that the file does not name: 14 reactions and 14 genes.
The model file names no subsystems; reactions are grouped by the subsystem or pathway that their identifiers have in BiGG, VMH, KEGG or MetaCyc, so a group may be only a fragment of its pathway.

1. acetyl CoA L serine O acetyltransferase, EC 2.3.1.30
   Acetyl-CoA + L-Serine -> CoA + O-Acetyl-L-serine  (cytosol_0)
   Genes: COBRAProtein122 [Eubacterium_rectale_M104_1.fna_assembly.RAST.CDS.572] or COBRAProtein121 [Eubacterium_rectale_M104_1.fna_assembly.RAST.CDS.1138]

2. O3 acetyl L serine hydrogen sulfide 2 amino 2 carboxyethyltransferase, EC 2.5.1.47, 2.5.1.65
   O-Acetyl-L-serine + H2S -> L-Cysteine + Acetate  (cytosol_0)
   Genes: COBRAProtein229 [Eubacterium_rectale_M104_1.fna_assembly.RAST.CDS.505] or COBRAProtein230 [Eubacterium_rectale_M104_1.fna_assembly.RAST.CDS.763]

3. L-Cysteine:2-oxoglutarate aminotransferase, EC 2.6.1.1, 2.6.1.3
   2-Oxoglutarate + L-Cysteine <-> L-Glutamate + Mercaptopyruvate  (cytosol_0)
   Genes: COBRAProtein359 [Eubacterium_rectale_M104_1.fna_assembly.RAST.CDS.1226] or COBRAProtein360 [Eubacterium_rectale_M104_1.fna_assembly.RAST.CDS.2475]

4. O Succinyl L homoserine succinate lyase adding cysteine, EC 2.5.1.48, 4.2.99.9
   L-Cysteine + O-Succinyl-L-homoserine <-> H+ + Succinate + (2R)-2-azaniumyl-4-{[(2R)-2-azaniumyl-2-carboxylatoethyl]sulfanyl}butanoate  (cytosol_0)
   Genes: COBRAProtein298 [Eubacterium_rectale_M104_1.fna_assembly.RAST.CDS.2256] or COBRAProtein297 [Eubacterium_rectale_M104_1.fna_assembly.RAST.CDS.1693] or COBRAProtein299 [Eubacterium_rectale_M104_1.fna_assembly.RAST.CDS.2268]

5. O acetyl L homoserine acetate lyase L homocysteine forming
   trdrd + H2S2O3 + O-Acetyl-L-homoserine -> H+ + Homocysteine + trdox + Acetate + Sulfite  (cytosol_0)
   Genes: COBRAProtein297 [Eubacterium_rectale_M104_1.fna_assembly.RAST.CDS.1693] or COBRAProtein298 [Eubacterium_rectale_M104_1.fna_assembly.RAST.CDS.2256] or COBRAProtein299 [Eubacterium_rectale_M104_1.fna_assembly.RAST.CDS.2268]

6. 5-Methyltetrahydrofolate:L-homocysteine S-methyltransferase, EC 2.1.1.13
   Homocysteine + 5-Methyltetrahydrofolate <-> Tetrahydrofolate + L-Methionine  (cytosol_0)
   Genes: COBRAProtein582 [Eubacterium_rectale_M104_1.fna_assembly.RAST.CDS.1696]

7. ATP L methionine S adenosyltransferase, EC 2.5.1.6
   ATP + H2O + L-Methionine -> PPi + H+ + Phosphate + S-Adenosyl-L-methionine  (cytosol_0)
   Genes: COBRAProtein350 [Eubacterium_rectale_M104_1.fna_assembly.RAST.CDS.2569]

8. S-Adenosyl-L-homocysteine homocysteinylribohydrolase, EC 3.2.2.9
   H2O + S-Adenosyl-homocysteine <-> S-Ribosylhomocysteine + Adenine  (cytosol_0)
   Genes: COBRAProtein206 [Eubacterium_rectale_M104_1.fna_assembly.RAST.CDS.876]

9. Methylthioadenosine methylthioribohydrolase, EC 3.2.2.16, 3.2.2.9
   H2O + 5-Methylthioadenosine <-> Adenine + 5-Methylthio-D-ribose  (cytosol_0)
   Genes: COBRAProtein206 [Eubacterium_rectale_M104_1.fna_assembly.RAST.CDS.876] and COBRAProtein206 [Eubacterium_rectale_M104_1.fna_assembly.RAST.CDS.876]

10. O acetyl L homoserine hydrogen sulfide S 3 amino 3 carboxypropyltransferase, EC 2.5.1.49, 4.2.99.10
   H2S + O-Acetyl-L-homoserine -> Homocysteine + Acetate  (cytosol_0)
   Genes: COBRAProtein299 [Eubacterium_rectale_M104_1.fna_assembly.RAST.CDS.2268] or COBRAProtein298 [Eubacterium_rectale_M104_1.fna_assembly.RAST.CDS.2256] or COBRAProtein297 [Eubacterium_rectale_M104_1.fna_assembly.RAST.CDS.1693]

11. S-Adenosylmethioninamine:putrescine 3-aminopropyltransferase, EC 2.5.1.16
   Putrescine + S-Adenosylmethioninamine -> H+ + 5-Methylthioadenosine + Spermidine  (cytosol_0)
   Genes: COBRAProtein591 [Eubacterium_rectale_M104_1.fna_assembly.RAST.CDS.1508]

12. Succinyl-CoA:L-homoserine O-succinyltransferase, EC 2.3.1.46
   L-Homoserine + Succinyl-CoA -> CoA + O-Succinyl-L-homoserine  (cytosol_0)
   Genes: COBRAProtein612 [Eubacterium_rectale_M104_1.fna_assembly.RAST.CDS.3192]

13. O4 succinyl L homoserine hydrogen sulfide S 3 amino 3 carboxypropyltransferase, EC 2.5.1.-, 2.5.1.48
   H2S + O-Succinyl-L-homoserine -> Homocysteine + Succinate  (cytosol_0)
   Genes: COBRAProtein298 [Eubacterium_rectale_M104_1.fna_assembly.RAST.CDS.2256] or COBRAProtein297 [Eubacterium_rectale_M104_1.fna_assembly.RAST.CDS.1693] or COBRAProtein299 [Eubacterium_rectale_M104_1.fna_assembly.RAST.CDS.2268]

14. S-Adenosyl-L-homocysteine hydrolase, EC 3.3.1.1
   H2O + S-Adenosyl-homocysteine -> Homocysteine + Adenosine  (cytosol_0)
   Genes: unknown gene

Subsystem: Cysteine and methionine metabolism